SRR9275485.asm1 (Gibbons-Lab/2021_microbiome_course_data): Starch and sucrose metabolism
Organism: an organism or community that the file does not name
6 reactions and 7 genes.
The model file names no subsystems; reactions are grouped by the subsystem or pathway that their identifiers have in BiGG, VMH, KEGG or MetaCyc, so a group may be only a fragment of its pathway.

reaction | equation | compartment | EC | gene rule | PMID
Beta-glucosidase | Cellobiose + H2O ⇌ 2 D-Glucose | cytosol | 3.2.1.21, 3.2.1.74 | k141_124_17 | -
Beta-glucoside kinase | ATP + Cellobiose + H2O → ADP + D-Glucose 6-phosphate + D-Glucose + H+ | cytosol | - | k141_156_21 | -
Alpha glucosidase | H2O + Maltose → 2 D-Glucose | cytosol | 3.2.1.20 | k141_156_40 or k141_46_15 or k141_46_23 | -
PGMT_2 | Beta D Glucose 1 phosphate → D-Glucose 6-phosphate | cytosol | - | k141_9_12 | -
1 4 alpha glucan branching enzyme  glyg4n   bglyg4n | Glycogen 4 units linear glucan → Branching glycogen 4 units | cytosol | - | k141_13_91 | -
Glycogen debranching enzyme  bglyg4n   glyg4n | Branching glycogen 4 units → Glycogen 4 units linear glucan | cytosol | - | - | -